Pathway: Tyrosine metabolism - Streptococcus agalactiae 138P
KEGG pathway sagp00350
Organism: Streptococcus agalactiae 138P (Prokaryotes > Bacteria > Bacilli > Streptococcus)
Genes are placed on KEGG's reference pathway by orthology. The organism may not use every step.
Class: Metabolism > Amino acid metabolism

Reactions
- Succinate semialdehyde => Succinate. Succinate semialdehyde + NAD+ + H2O <=> Succinate + NADH + H+ (R00713, EC 1.2.1.16). Catalysed by succinate-semialdehyde dehydrogenase / glutarate-semialdehyde dehydrogenase: V193_05215.
- Succinate semialdehyde => Succinate. Succinate semialdehyde + NADP+ + H2O <=> Succinate + NADPH + H+ (R00714, EC 1.2.1.16, 1.2.1.79). Catalysed by succinate-semialdehyde dehydrogenase / glutarate-semialdehyde dehydrogenase: V193_05215.
- 3,4-Dihydroxyphenylethyleneglycol <=> 3,4-Dihydroxymandelaldehyde. 3,4-Dihydroxyphenylethyleneglycol + NAD+ <=> 3,4-Dihydroxymandelaldehyde + NADH + H+ (R04880, EC 1.1.1.1). Catalysed by acetaldehyde dehydrogenase / alcohol dehydrogenase: V193_01260.
